# De Novo Triacylglycerol Biosynthesis TG(10:0/i-16:0/22:0) (SMP0032188, PW033087)

Organism: Homo sapiens
Category: Metabolite Pathway / Metabolic

## Summary
A triglyceride (TG, triacylglycerol, TAG, or triacylglyceride) is an ester derived from glycerol and three fatty acids. Triglycerides are the main constituents of body fat in humans and other animals, as well as vegetable fat. They are also present in the blood to enable the bidirectional transference of adipose fat and blood glucose from the liver, and are a major component of human skin oils. (Wikipedia) De novo biosynthesis of triglycerides is also known as the phosphatidic acid pathway, and it is mainly associated with the liver and adipose tissue. All membrane-localized enzymes are coloured dark green in the image. First, dihydroxyacetone phosphate (or glycerone phosphate) from glycolysis is used by the cytosolic enzyme glycerol-3-phosphate dehydrogenase [NAD(+)] to synthesize sn-glycerol 3-phosphate. Second, the mitochondrial outer membrane enzyme glycerol-3-phosphate acyltransferase esterifies an acyl-group to the sn-1 position of sn-glycerol 3-phosphate to form 1-acyl-sn-glycerol 3-phosphate (lysophosphatidic acid or LPA). The next three steps are localized to the endoplasmic reticulum membrane. The enzyme 1-acyl-sn-glycerol-3-phosphate acyltransferase converts LPA into phosphatidic acid (1,2-diacyl-sn-glycerol 3-phosphate) by esterifying an acyl-group to the sn-2 position of the glycerol backbone. Next, magnesium-dependent phosphatidate phosphatase catalyzes the conversion of phosphatidic acid into diacylglycerol. Last, the enzyme diacylglycerol O-acyltransferase synthesizes triacylglycerol from diacylglycerol and a fatty acyl-CoA.

## Reactions
1. NADH + Dihydroxyacetone phosphate + Hydrogen Ion => NAD + Glycerol 3-phosphate; catalyst: Glycerol-3-phosphate dehydrogenase [NAD(+)], cytoplasmic (GPD1)
2. Decanoyl-CoA + Glycerol 3-phosphate => Coenzyme A + LPA(10:0/0:0); catalyst: Glycerol-3-phosphate acyltransferase 1, mitochondrial (GPAM)
3. Isohexadecanoyl-CoA + LPA(10:0/0:0) => Coenzyme A + PA(10:0/i-16:0); catalyst: 1-acyl-sn-glycerol-3-phosphate acyltransferase alpha (AGPAT1)
4. Water + PA(10:0/i-16:0) => DG(10:0/i-16:0/0:0) + Phosphate; catalyst: Phosphatidate phosphatase LPIN1 (LPIN1)
5. DG(10:0/i-16:0/0:0) + Docosanoyl-CoA => Coenzyme A + TG(10:0/i-16:0/22:0); catalyst: Diacylglycerol O-acyltransferase 1 (DGAT1)

## Linked pathways
Glycolysis via Dihydroxyacetone phosphate

## Proteins
Glycerol-3-phosphate acyltransferase 1, mitochondrial (GPAM, Q9HCL2); Glycerol-3-phosphate dehydrogenase [NAD(+)], cytoplasmic (GPD1, P21695); 1-acyl-sn-glycerol-3-phosphate acyltransferase alpha (AGPAT1, Q99943); Diacylglycerol O-acyltransferase 1 (DGAT1, O75907); Phosphatidate phosphatase LPIN1 (LPIN1, Q14693)

## Metabolites
Coenzyme A; DG(10:0/i-16:0/0:0); Decanoyl-CoA; Dihydroxyacetone phosphate; Docosanoyl-CoA; Glycerol 3-phosphate; Hydrogen Ion; Isohexadecanoyl-CoA; LPA(10:0/0:0); NAD; NADH; PA(10:0/i-16:0); Phosphate; TG(10:0/i-16:0/22:0); Water

## References
PMID 18238778, PMID 21873652, PMID 16214399, PMID 8944226, PMID 24549054, PMID 7772607, PMID 14702039, PMID 17974005